Pathway: 2-Oxocarboxylic acid metabolism - Geobacillus stearothermophilus
KEGG pathway gse01210
Organism: Geobacillus stearothermophilus (Prokaryotes > Bacteria > Bacilli > Geobacillus)
Genes are placed on KEGG's reference pathway by orthology. The organism may not use every step.
Class: Pathway map

2-Oxocarboxylic acids, also called 2-oxo acids and alpha-keto acids, are the most elementary set of metabolites that includes pyruvate (2-oxopropanoate), 2-oxobutanoate, oxaloacetate (2-oxosuccinate) and 2-oxoglutarate. This diagram illustrates the architecture of chain extension and modification reaction modules for 2-oxocarboxylic acids. The chain extension module RM001 is a tricarboxylic pathway where acetyl-CoA derived carbon is used to extend the chain length by one. The chain modification modules RM002 (including RM032) and RM033, together with a reductive amination step (RC00006 or RC00036), generate basic and branched-chain amino acids, respectively. The modification module RM030 is used in the biosynthesis of glucosinolates, a class of plant secondary metabolites, for conversion to oxime followed by addition of thio-glucose moiety. Furthermore, the chain extension from 2-oxoadipate to 2-oxosuberate is followed by coenzyme B biosynthesis in methonogenic archaea.

Valine/isoleucine biosynthesis, pyruvate => valine / 2-oxobutanoate => isoleucine (module M00019, complete in this genome):
1. Pyruvate => (S)-2-Acetolactate. (S)-2-Acetolactate + CO2 <=> 2 Pyruvate (R00226, EC 2.2.1.6). Catalysed by acetolactate synthase I/II/III large subunit: GT50_04765, GT50_11640, GT50_17125; acetolactate synthase I/III small subunit: GT50_04760.
2. (S)-2-Acetolactate <=> 3-Hydroxy-3-methyl-2-oxobutanoic acid (R05071, EC 1.1.1.86). Catalysed by ketol-acid reductoisomerase: GT50_04750.
3. 3-Hydroxy-3-methyl-2-oxobutanoic acid => (R)-2,3-Dihydroxy-3-methylbutanoate. (R)-2,3-Dihydroxy-3-methylbutanoate + NADP+ <=> 3-Hydroxy-3-methyl-2-oxobutanoic acid + NADPH + H+ (R04440, EC 1.1.1.86). Catalysed by ketol-acid reductoisomerase: GT50_04750.
* Alternative to steps 2-3: (S)-2-Acetolactate => (R)-2,3-Dihydroxy-3-methylbutanoate. (R)-2,3-Dihydroxy-3-methylbutanoate + NADP+ <=> (S)-2-Acetolactate + NADPH + H+ (R04439, EC 1.1.1.86). Catalysed by ketol-acid reductoisomerase: GT50_04750.
4. (R)-2,3-Dihydroxy-3-methylbutanoate => 3-Methyl-2-oxobutanoic acid. (R)-2,3-Dihydroxy-3-methylbutanoate <=> 3-Methyl-2-oxobutanoic acid + H2O (R04441, EC 4.2.1.9). Catalysed by dihydroxy-acid dehydratase: GT50_17230.
5. 3-Methyl-2-oxobutanoic acid <=> L-Valine. L-Valine + 2-Oxoglutarate <=> 3-Methyl-2-oxobutanoic acid + L-Glutamate (R01214, EC 2.6.1.42). Catalysed by branched-chain amino acid aminotransferase: GT50_04775.
6. New starting compound: 2-Oxobutanoate => (S)-2-Aceto-2-hydroxybutanoate. Pyruvate + 2-Oxobutanoate <=> (S)-2-Aceto-2-hydroxybutanoate + CO2 (R08648, EC 2.2.1.6). Catalysed by acetolactate synthase I/II/III large subunit: GT50_04765, GT50_11640, GT50_17125; acetolactate synthase I/III small subunit: GT50_04760.
7. (S)-2-Aceto-2-hydroxybutanoate <=> (R)-3-Hydroxy-3-methyl-2-oxopentanoate (R05069, EC 1.1.1.86). Catalysed by ketol-acid reductoisomerase: GT50_04750.
8. (R)-3-Hydroxy-3-methyl-2-oxopentanoate => (R)-2,3-Dihydroxy-3-methylpentanoate. (R)-2,3-Dihydroxy-3-methylpentanoate + NADP+ <=> (R)-3-Hydroxy-3-methyl-2-oxopentanoate + NADPH + H+ (R05068, EC 1.1.1.86). Catalysed by ketol-acid reductoisomerase: GT50_04750.
9. (R)-2,3-Dihydroxy-3-methylpentanoate => (S)-3-Methyl-2-oxopentanoic acid. (R)-2,3-Dihydroxy-3-methylpentanoate <=> (S)-3-Methyl-2-oxopentanoic acid + H2O (R05070, EC 4.2.1.9). Catalysed by dihydroxy-acid dehydratase: GT50_17230.
10. (S)-3-Methyl-2-oxopentanoic acid <=> L-Isoleucine. L-Isoleucine + 2-Oxoglutarate <=> (S)-3-Methyl-2-oxopentanoic acid + L-Glutamate (R02199, EC 2.6.1.42). Catalysed by branched-chain amino acid aminotransferase: GT50_04775.

Citrate cycle, first carbon oxidation, oxaloacetate => 2-oxoglutarate (module M00010, complete in this genome):
1. Oxaloacetate + Acetyl-CoA => Citrate. Citrate + CoA <=> Acetyl-CoA + H2O + Oxaloacetate (R00351, EC 2.3.3.1). Catalysed by citrate synthase: GT50_05170.
2. Citrate => Isocitrate. Citrate <=> cis-Aconitate + H2O (R01325, EC 4.2.1.3). Catalysed by aconitate hydratase: GT50_01730. Then: Isocitrate <=> cis-Aconitate + H2O (R01900, EC 4.2.1.3). Catalysed by aconitate hydratase: GT50_01730. Alternatively: Citrate <=> Isocitrate (R01324, EC 4.2.1.3). Catalysed by aconitate hydratase: GT50_01730.
3. Isocitrate => 2-Oxoglutarate. Isocitrate + NADP+ <=> Oxalosuccinate + NADPH + H+ (R01899, EC 1.1.1.42). Catalysed by isocitrate dehydrogenase: GT50_05165. Then: Oxalosuccinate <=> 2-Oxoglutarate + CO2 (R00268, EC 1.1.1.42). Catalysed by isocitrate dehydrogenase: GT50_05165. Alternatively: Isocitrate + NADP+ <=> 2-Oxoglutarate + CO2 + NADPH + H+ (R00267, EC 1.1.1.42). Catalysed by isocitrate dehydrogenase: GT50_05165.

Ornithine biosynthesis, glutamate => ornithine (module M00028, complete in this genome):
1. L-Glutamate => N-Acetyl-L-glutamate. Acetyl-CoA + L-Glutamate <=> CoA + N-Acetyl-L-glutamate (R00259, EC 2.3.1.1). Catalysed by glutamate N-acetyltransferase / amino-acid N-acetyltransferase: GT50_13635.
2. N-Acetyl-L-glutamate => N-Acetyl-L-glutamate 5-phosphate. ATP + N-Acetyl-L-glutamate <=> ADP + N-Acetyl-L-glutamate 5-phosphate (R02649, EC 2.7.2.8). Catalysed by acetylglutamate kinase: GT50_13640.
3. N-Acetyl-L-glutamate 5-phosphate => N-Acetyl-L-glutamate 5-semialdehyde. N-Acetyl-L-glutamate 5-semialdehyde + Orthophosphate + NADP+ <=> N-Acetyl-L-glutamate 5-phosphate + NADPH + H+ (R03443, EC 1.2.1.38). Catalysed by N-acetyl-gamma-glutamyl-phosphate reductase: GT50_13630.
4. N-Acetyl-L-glutamate 5-semialdehyde => N-Acetylornithine. N-Acetylornithine + 2-Oxoglutarate <=> N-Acetyl-L-glutamate 5-semialdehyde + L-Glutamate (R02283, EC 2.6.1.11). Catalysed by acetylornithine/N-succinyldiaminopimelate aminotransferase: GT50_13645.
5. N-Acetylornithine => L-Ornithine. N-Acetylornithine + L-Glutamate <=> L-Ornithine + N-Acetyl-L-glutamate (R02282, EC 2.3.1.35). Catalysed by glutamate N-acetyltransferase / amino-acid N-acetyltransferase: GT50_13635.

Leucine biosynthesis, 2-oxoisovalerate => 2-oxoisocaproate (module M00432, complete in this genome):
1. 3-Methyl-2-oxobutanoic acid + Acetyl-CoA => alpha-Isopropylmalate. alpha-Isopropylmalate + CoA <=> Acetyl-CoA + 3-Methyl-2-oxobutanoic acid + H2O (R01213, EC 2.3.3.13). Catalysed by 2-isopropylmalate synthase: GT50_04745.
2. alpha-Isopropylmalate => (2R,3S)-3-Isopropylmalate. alpha-Isopropylmalate <=> 2-Isopropylmaleate + H2O (R03968, EC 4.2.1.33). Catalysed by 3-isopropylmalate/(R)-2-methylmalate dehydratase large subunit: GT50_04735; 3-isopropylmalate/(R)-2-methylmalate dehydratase small subunit: GT50_04730. Then: (2R,3S)-3-Isopropylmalate <=> 2-Isopropylmaleate + H2O (R04001, EC 4.2.1.33). Catalysed by 3-isopropylmalate/(R)-2-methylmalate dehydratase large subunit: GT50_04735; 3-isopropylmalate/(R)-2-methylmalate dehydratase small subunit: GT50_04730.
3. (2R,3S)-3-Isopropylmalate => 4-Methyl-2-oxopentanoate. (2R,3S)-3-Isopropylmalate + NAD+ <=> (2S)-2-Isopropyl-3-oxosuccinate + NADH + H+ (R04426, EC 1.1.1.85). Catalysed by 3-isopropylmalate dehydrogenase: GT50_04740. Then: 4-Methyl-2-oxopentanoate + CO2 <=> (2S)-2-Isopropyl-3-oxosuccinate (R01652). Non-enzymatic.

Isoleucine biosynthesis, pyruvate => 2-oxobutanoate (module M00535, partly present):
1. Pyruvate => (R)-2-Methylmalate. Reaction R07399. No gene is listed for this step.
2. (R)-2-Methylmalate => 2-Methylmaleate. (R)-2-Methylmalate <=> 2-Methylmaleate + H2O (R03896, EC 4.2.1.35). Catalysed by 3-isopropylmalate/(R)-2-methylmalate dehydratase large subunit: GT50_04735; 3-isopropylmalate/(R)-2-methylmalate dehydratase small subunit: GT50_04730.
3. 2-Methylmaleate => D-erythro-3-Methylmalate. 2-Methylmaleate + H2O <=> D-erythro-3-Methylmalate (R03898, EC 4.2.1.35). Catalysed by 3-isopropylmalate/(R)-2-methylmalate dehydratase large subunit: GT50_04735; 3-isopropylmalate/(R)-2-methylmalate dehydratase small subunit: GT50_04730.
4. D-erythro-3-Methylmalate => 2-Oxobutanoate. 2-Oxobutanoate + CO2 + NADH + H+ <=> D-erythro-3-Methylmalate + NAD+ (R00994, EC 1.1.1.85). Catalysed by 3-isopropylmalate dehydrogenase: GT50_04740.

Further reactions:
* L-Aspartate => 4-Phospho-L-aspartate. ATP + L-Aspartate <=> ADP + 4-Phospho-L-aspartate (R00480, EC 2.7.2.4). Catalysed by aspartate kinase: GT50_02130, GT50_07890.
* 4-Phospho-L-aspartate => L-Aspartate 4-semialdehyde. L-Aspartate 4-semialdehyde + Orthophosphate + NADP+ <=> 4-Phospho-L-aspartate + NADPH + H+ (R02291, EC 1.2.1.11). Catalysed by aspartate-semialdehyde dehydrogenase: GT50_02135.
* Links 2-Oxoglutarate + L-Phenylalanine and L-Glutamate + Phenylpyruvate. L-Phenylalanine + 2-Oxoglutarate <=> Phenylpyruvate + L-Glutamate (R00694, EC 2.6.1.1). Catalysed by aspartate aminotransferase: GT50_16340.
* Links 2-Oxoglutarate + L-Tyrosine and L-Glutamate + 3-(4-Hydroxyphenyl)pyruvate. L-Tyrosine + 2-Oxoglutarate <=> 3-(4-Hydroxyphenyl)pyruvate + L-Glutamate (R00734, EC 2.6.1.1). Catalysed by aspartate aminotransferase: GT50_16340.
* 2-Oxoglutarate => Succinyl-CoA. 2 Reduced ferredoxin + Succinyl-CoA + CO2 + 2 H+ <=> 2 Oxidized ferredoxin + 2-Oxoglutarate + CoA (R01197, EC 1.2.7.11, 1.2.7.3). Catalysed by 2-oxoglutarate/2-oxoacid ferredoxin oxidoreductase subunit alpha: GT50_01995; 2-oxoglutarate/2-oxoacid ferredoxin oxidoreductase subunit beta: GT50_01990.
* 2-Oxoglutarate => Succinyl-CoA. 2-Oxoglutarate + CoA + NAD+ <=> Succinyl-CoA + CO2 + NADH + H+ (R08549, EC 1.2.1.105). Catalysed by 2-oxoglutarate dehydrogenase E1 component: GT50_14720; dihydrolipoyl dehydrogenase: GT50_03330, GT50_15020; 2-oxoglutarate dehydrogenase E2 component (dihydrolipoamide succinyltransferase): GT50_14725.
* 2-Oxoadipate => Glutaryl-CoA. 2-Oxoadipate + CoA + NAD+ <=> Glutaryl-CoA + CO2 + NADH + H+ (R01933, EC 1.2.1.-). Catalysed by dihydrolipoyl dehydrogenase: GT50_03330, GT50_15020; 2-oxoglutarate dehydrogenase E2 component (dihydrolipoamide succinyltransferase): GT50_14725.
* Pyruvate => Acetyl-CoA. Pyruvate + CoA + NAD+ <=> Acetyl-CoA + CO2 + NADH + H+ (R00209, EC 1.2.1.104). Catalysed by pyruvate dehydrogenase E1 component subunit alpha: GT50_03345, GT50_08000; pyruvate dehydrogenase E1 component subunit beta: GT50_03340, GT50_07995; dihydrolipoyl dehydrogenase: GT50_03330, GT50_15020; pyruvate dehydrogenase E2 component (dihydrolipoyllysine-residue acetyltransferase): GT50_03335, GT50_08005, GT50_13175.
* Pyruvate => Acetyl-CoA. 2 Reduced ferredoxin + Acetyl-CoA + CO2 + 2 H+ <=> 2 Oxidized ferredoxin + Pyruvate + CoA (R01196, EC 1.2.7.11). Catalysed by 2-oxoglutarate/2-oxoacid ferredoxin oxidoreductase subunit alpha: GT50_01995; 2-oxoglutarate/2-oxoacid ferredoxin oxidoreductase subunit beta: GT50_01990.
* 3-Methyl-2-oxobutanoic acid => 2-Methylpropanoyl-CoA. 3-Methyl-2-oxobutanoic acid + CoA + NAD+ <=> 2-Methylpropanoyl-CoA + CO2 + NADH + H+ (R01210, EC 1.2.1.25). Catalysed by 2-oxoisovalerate dehydrogenase E1 component subunit alpha: GT50_15025; 2-oxoisovalerate dehydrogenase E1 component subunit beta: GT50_15030; dihydrolipoyl dehydrogenase: GT50_03330, GT50_15020; 2-oxoisovalerate dehydrogenase E2 component (dihydrolipoyl transacylase): GT50_15035.
* 2-Oxobutanoate <=> (S)-2-Aminobutanoate. (S)-2-Aminobutanoate + 2-Oxoglutarate <=> 2-Oxobutanoate + L-Glutamate (R10991, EC 2.6.1.42). Catalysed by branched-chain amino acid aminotransferase: GT50_04775.
* (S)-3-Methyl-2-oxopentanoic acid => (S)-2-Methylbutanoyl-CoA. (S)-3-Methyl-2-oxopentanoic acid + CoA + NAD+ <=> (S)-2-Methylbutanoyl-CoA + CO2 + NADH + H+ (R03171, EC 1.2.1.25). Catalysed by 2-oxoisovalerate dehydrogenase E1 component subunit alpha: GT50_15025; 2-oxoisovalerate dehydrogenase E1 component subunit beta: GT50_15030; dihydrolipoyl dehydrogenase: GT50_03330, GT50_15020; 2-oxoisovalerate dehydrogenase E2 component (dihydrolipoyl transacylase): GT50_15035.
* Oxaloacetate <=> L-Aspartate. L-Aspartate + 2-Oxoglutarate <=> Oxaloacetate + L-Glutamate (R00355, EC 2.6.1.1). Catalysed by aspartate aminotransferase: GT50_16340.
* alpha-Isopropylmalate => (2R,3S)-3-Isopropylmalate. (2R,3S)-3-Isopropylmalate <=> alpha-Isopropylmalate (R10170, EC 4.2.1.33). Catalysed by 3-isopropylmalate/(R)-2-methylmalate dehydratase large subunit: GT50_04735; 3-isopropylmalate/(R)-2-methylmalate dehydratase small subunit: GT50_04730.
* (2R,3S)-3-Isopropylmalate => 4-Methyl-2-oxopentanoate. (2R,3S)-3-Isopropylmalate + NAD+ <=> 4-Methyl-2-oxopentanoate + CO2 + NADH + H+ (R10052, EC 1.1.1.85). Catalysed by 3-isopropylmalate dehydrogenase: GT50_04740.
* 4-Methyl-2-oxopentanoate <=> L-Leucine. L-Leucine + 2-Oxoglutarate <=> 4-Methyl-2-oxopentanoate + L-Glutamate (R01090, EC 2.6.1.42). Catalysed by branched-chain amino acid aminotransferase: GT50_04775.
* 4-Methyl-2-oxopentanoate => 3-Methylbutanoyl-CoA. 4-Methyl-2-oxopentanoate + CoA + NAD+ <=> 3-Methylbutanoyl-CoA + CO2 + NADH + H+ (R01651, EC 1.2.1.25). Catalysed by 2-oxoisovalerate dehydrogenase E1 component subunit alpha: GT50_15025; 2-oxoisovalerate dehydrogenase E1 component subunit beta: GT50_15030; dihydrolipoyl dehydrogenase: GT50_03330, GT50_15020; 2-oxoisovalerate dehydrogenase E2 component (dihydrolipoyl transacylase): GT50_15035.
* 2-(2'-Methylthio)ethylmalic acid <=> 3-(2'-Methylthio)ethylmalic acid (R08620, EC 4.2.1.170). Catalysed by 3-isopropylmalate/(R)-2-methylmalate dehydratase large subunit: GT50_04735.
* Links 2-Oxo-5-methylthiopentanoic acid and Homomethionine. 2-Oxo-5-methylthiopentanoic acid + L-Amino acid <=> Homomethionine + 2-Oxo acid (R08622, EC 2.6.1.-). Catalysed by branched-chain amino acid aminotransferase: GT50_04775.
* 2-(3'-Methylthio)propylmalic acid <=> 3-(3'-Methylthio)propylmalic acid (R08624, EC 4.2.1.170). Catalysed by 3-isopropylmalate/(R)-2-methylmalate dehydratase large subunit: GT50_04735.
* Links 2-Oxo-6-methylthiohexanoic acid and Dihomomethionine. 2-Oxo-6-methylthiohexanoic acid + L-Amino acid <=> Dihomomethionine + 2-Oxo acid (R08626, EC 2.6.1.-). Catalysed by branched-chain amino acid aminotransferase: GT50_04775.
* 2-(4'-Methylthio)butylmalic acid <=> 3-(4'-Methylthio)butylmalic acid (R08628, EC 4.2.1.170). Catalysed by 3-isopropylmalate/(R)-2-methylmalate dehydratase large subunit: GT50_04735.
* 2-(5'-Methylthio)pentylmalic acid <=> 3-(5'-Methylthio)pentylmalic acid (R08634, EC 4.2.1.170). Catalysed by 3-isopropylmalate/(R)-2-methylmalate dehydratase large subunit: GT50_04735.
* 2-(6'-Methylthio)hexylmalic acid <=> 3-(6'-Methylthio)hexylmalic acid (R08641, EC 4.2.1.170). Catalysed by 3-isopropylmalate/(R)-2-methylmalate dehydratase large subunit: GT50_04735.
* 2-(7'-Methylthio)heptylmalic acid <=> 3-(7'-Methylthio)heptylmalic acid (R08645, EC 4.2.1.170). Catalysed by 3-isopropylmalate/(R)-2-methylmalate dehydratase large subunit: GT50_04735.

Modules complete in this genome:
* Valine/isoleucine biosynthesis, pyruvate => valine / 2-oxobutanoate => isoleucine (M00019)
* Ornithine biosynthesis, glutamate => ornithine (M00028)
* Citrate cycle, first carbon oxidation, oxaloacetate => 2-oxoglutarate (M00010)
* Citrate cycle, second carbon oxidation, 2-oxoglutarate => oxaloacetate (M00011)
* Leucine biosynthesis, 2-oxoisovalerate => 2-oxoisocaproate (M00432)
* Pyruvate oxidation, pyruvate => acetyl-CoA (M00307)

Related pathways:
* Citrate cycle (TCA cycle); Arginine biosynthesis; Alanine, aspartate and glutamate metabolism; Glycine, serine and threonine metabolism; Cysteine and methionine metabolism; Valine, leucine and isoleucine biosynthesis; Lysine biosynthesis; Lysine degradation; Pyruvate metabolism; Propanoate metabolism; Methane metabolism
